reduced_model_CF_WT_P2_Bio143 (LewisLabUCSD/iCHO3K): FRUCTOSE AND MANNOSE METABOLISM
Organism: an organism or community that the file does not name
19 reactions and 25 genes.

reaction | equation | compartment | EC | gene rule | PMID
Fucokinase | atp c10h12n5o13p3 + l-fucose -> H+ + adp c10h12n5o10p2 + l-fucose 1-phosphate | cytosol | 2.7.1.52 | Fcsk | -
fucose-1-phosphate guanylyltransferase | H+ + gtp c10h12n5o14p3 + l-fucose 1-phosphate <-> diphosphate + gdp-l-fucose | cytosol | 2.7.7.30 | Fpgt | -
hexokinase (D-mannose:ATP) | atp c10h12n5o13p3 + d-mannose -> H+ + adp c10h12n5o10p2 + d-mannose 6-phosphate | cytosol | 2.7.1.1, 2.7.1.7 | Gck or Hk1 or Hk2 or Hk3 or Hkdc1 | -
mannose-6-phosphate isomerase | d-mannose 6-phosphate <-> d-fructose 6-phosphate | cytosol | 5.3.1.8 | Mpi | -
phosphofructokinase (UTP-dependent) | Uridine 5'-triphosphate + d-fructose 6-phosphate -> H+ + d-fructose 1,6-bisphosphate + udp c9h11n2o12p2 | cytosol | - | Pfkp or Pfkl or Pfkm or (Pfkp and Pfkl) or (Pfkp and Pfkm) or (Pfkm and Pfkl) | -
6-phosphofructo-2-kinase | atp c10h12n5o13p3 + d-fructose 6-phosphate -> H+ + adp c10h12n5o10p2 + d fructose 2 6 bisphosphate c6h10o12p2 | cytosol | 2.7.1.105 | Pfkfb1 or Pfkfb3 or Pfkfb4 or Pfkfb2 | -
Fructose-2,6-bisphosphate 2-phosphatase | h2o + d fructose 2 6 bisphosphate c6h10o12p2 -> phosphate + d-fructose 6-phosphate | cytosol | 3.1.3.46 | Pfkfb1 or Pfkfb3 or Pfkfb4 or Pfkfb2 or Tigar | -
phosphomannomutase | d-mannose 1-phosphate <-> d-mannose 6-phosphate | cytosol | 5.4.2.8 | Pmm2 or Pmm1 | -
mannose-1-phosphate guanylyltransferase (GDP) | H+ + gdp c10h12n5o11p2 + d-mannose 1-phosphate -> phosphate + gdp-d-mannose | cytosol | 2.7.7.22 | Gmppa or Gmppb | -
GDP-D-mannose dehydratase | gdp-d-mannose -> h2o + gdp-4-dehydro-6-deoxy-d-mannose | cytosol | 4.2.1.47 | Gmds | -
GTP:alpha-D-mannose-1-phosphate guanylyltransferase Fructose and mannose metabolism EC:2.7.7.13 | H+ + gtp c10h12n5o14p3 + d-mannose 1-phosphate -> diphosphate + gdp-d-mannose | cytosol | - | Gmppa or Gmppb | -
Glycolysis / Glyconeogenesis EC:2.7.1.1 | itp c10h11n4o14p3 + d-mannose -> H+ + idp c10h11n4o11p2 + d-mannose 6-phosphate | cytosol | 2.7.1.1 | Hk1 or Hk2 or Hk3 | -
Glycolysis / Glyconeogenesis EC:2.7.1.1 | datp c10h12n5o12p3 + d-mannose -> H+ + dadp c10h12n5o9p2 + d-mannose 6-phosphate | cytosol | 2.7.1.1 | Hk1 or Hk2 or Hk3 | -
D-sorbitol reductase | H+ + NADPH + d-glucose -> NADP+ + Sorbitol | cytosol | 1.1.1.19, 1.1.1.2, 1.1.1.21 | Akr1a1 or Akr1b1 | -
D-sorbitol dehydrogenase (D-fructose producing) | NAD+ + Sorbitol -> H+ + NADH + d-fructose | cytosol | 1.1.1.14, 1.1.1.15 | Sord | -
hexokinase (D-fructose:ATP) | atp c10h12n5o13p3 + d-fructose -> H+ + adp c10h12n5o10p2 + d-fructose 6-phosphate | cytosol | 2.7.1.1, 2.7.1.4 | Gck or Hk1 or Hk2 or Hk3 or Hkdc1 | -
Glycolysis / Glyconeogenesis EC:2.7.1.1 | itp c10h11n4o14p3 + d-fructose -> H+ + d-fructose 6-phosphate + idp c10h11n4o11p2 | cytosol | - | Hk1 or Hk2 or Hk3 | -
Glycolysis / Glyconeogenesis EC:2.7.1.1 | datp c10h12n5o12p3 + d-fructose -> H+ + d-fructose 6-phosphate + dadp c10h12n5o9p2 | cytosol | - | Hk1 or Hk2 or Hk3 | -
triokinase | atp c10h12n5o13p3 + d-glyceraldehyde -> H+ + adp c10h12n5o10p2 + glyceraldehyde 3-phosphate | cytosol | 2.7.1.28 | Tkfc | -

Genes: Pfkp, Pfkl, Pfkm, Fpgt, Pfkfb1, Pfkfb3, Pfkfb4, Pfkfb2, Tigar, Fcsk, Gmds, Gck, Hk1, Hk2, Hk3, Hkdc1, Gmppa, Gmppb, Mpi, Pmm2, Pmm1, Sord, Akr1a1, Akr1b1, Tkfc